Results_151015_negative_control_0.25_iMM904_NADcorrected_1127_FTHFLm (tlawrence3/Tasmanian-Devil): Transport, Endoplasmic Reticular
Organism: Saccharomyces cerevisiae S288C
10 reactions.
The model file names no subsystems; reactions are grouped by the subsystem or pathway that their identifiers have in BiGG, VMH, KEGG or MetaCyc, so a group may be only a fragment of its pathway.

- 6 phospho D glucono 1 5 lactone [cytosol] <-> 6 phospho D glucono 1 5 lactone [endoplasmic reticulum]. 6 phospho D glucono 1 5 lactone endoplasmic reticular transport via diffusion, no gene assigned.
- Dolichol_phosphate [cytosol] + H [cytosol] <-> Dolichol_phosphate [endoplasmic reticulum] + H [endoplasmic reticulum]. Dolichol phosphate endoplasmic reticular transport via proton symport, no gene assigned.
- Ergosterol [endoplasmic reticulum] <-> Ergosterol [cytosol]. Ergosterol endoplasmic reticular transport, no gene assigned.
- Ergosta 5 7 22 24 28 tetraen 3beta ol [cytosol] <-> Ergosta 5 7 22 24 28 tetraen 3beta ol [endoplasmic reticulum]. Ergosta 5 6 22 24  28  tetraen 3beta ol endoplamic reticular transport, no gene assigned.
- D Glucose 6 phosphate [cytosol] <-> D Glucose 6 phosphate [endoplasmic reticulum]. Glucose 6 phosphate endoplasmic reticular transport via diffusion, no gene assigned.
- H2O [cytosol] <-> H2O [endoplasmic reticulum]. H2O endoplasmic reticulum transport, no gene assigned.
- Mannan [cytosol] <-> Mannan [endoplasmic reticulum]. Mannan endoplasmic reticulum transport via diffusion, no gene assigned.
- O2 [cytosol] <-> O2 [endoplasmic reticulum]. O2  transport  endoplasmic reticulum, no gene assigned.
- S Squalene 2 3 epoxide [endoplasmic reticulum] <-> S Squalene 2 3 epoxide [cytosol]. Squalene 2 3 epoxide endoplamic reticular transport, no gene assigned.
- Squalene [cytosol] <-> Squalene [endoplasmic reticulum]. Squalene endoplamic reticular transport, no gene assigned.